Pentose and glucuronate interconversions in Alistipes onderdonkii WAL 8169 = DSM 19147
Subsystem of Alistipes onderdonkii DSM 19147 (Venkateshwaran-32/microbiome_butyrate_production_research-), a genome-scale metabolic model of Alistipes onderdonkii WAL 8169 = DSM 19147. It holds 8 reactions and 9 genes.

1. arabinose-5-phosphate isomerase (A5PISO), EC 5.3.1.13
   D-ribulose 5-phosphate(2-) <-> D-Arabinose 5-phosphate  (cytoplasm)
   Genes: g.29550.CDS.2513

2. L-arabinose isomerase (ARAI), EC 5.3.1.4
   L-arabinose <-> L-Ribulose  (cytoplasm)
   Genes: g.29550.CDS.2017 or g.29550.CDS.696

3. lacaldehyde reductase (R-propane-1,2-diol forming) (LCARR), EC 1.1.1.77
   H+ + (R)-lactaldehyde + NADH <-> (R)-propane-1,2-diol + NAD+  (cytoplasm)
   Genes: g.29550.CDS.2287

4. L-ribulose-5-phosphate 3-epimerase (RB5PE), EC 5.1.3.22, 5.-.-.-
   L-Ribulose 5-phosphate <-> L-Xylulose 5-phosphate  (cytoplasm)
   Genes: 1120974.3.peg.2634

5. L-ribulose-phosphate 4-epimerase (RBP4E), EC 5.1.3.4
   L-Ribulose 5-phosphate <-> D-xylulose 5-phosphate(2-)  (cytoplasm)
   Genes: g.29550.CDS.1038

6. Rhamnulokinase (RMK2), EC 2.7.1.5
   ATP + L-xylulose <-> ADP + H+ + L-Xylulose 1-phosphate  (cytoplasm)
   Genes: g.29550.CDS.2840

7. UDPglucoseNAD+ oxidoreductase (UDPGDr), EC 1.1.1.22
   H2O + 2 NAD+ + UDPglucose <-> 3 H+ + 2 NADH + UDP-D-glucuronate  (cytoplasm)
   Genes: g.29550.CDS.3305

8. xylose isomerase (XYLI1), EC 5.3.1.5
   aldehydo-D-xylose <-> D-xylulose  (cytoplasm)
   Genes: g.29550.CDS.1793